Aminoacyl-tRNA biosynthesis in Oceanithermus profundus (strain DSM 14977 / NBRC 100410 / VKM B-2274 / 506)
Subsystem of Path2Models BMID000000140417, a genome-scale metabolic model of Oceanithermus profundus (strain DSM 14977 / NBRC 100410 / VKM B-2274 / 506). It holds 25 reactions and 49 genes.
The model assigns no subsystems; reactions are grouped by the KEGG pathway of their KEGG reaction, so a group may be only a fragment of its pathway. Arrows are two-way because the pipeline did not curate directions.

1. 10-Formyltetrahydrofolate:L-methionyl-tRNA N-formyltransferase, EC 2.1.2.9
   (6S)-5,6,7,8-tetrahydrofolate + N-formylmethionyl-tRNA(fMet) ⇌ 10-formyltetrahydrofolate(2-) + Met-tRNA(Met)  (intracellular)
   Genes: Ocepr_2175

2. L-Methionine:tRNAMet ligase (AMP-forming), EC 6.1.1.10
   H(+) + diphosphate(3-) + AMP + Met-tRNA(Met) ⇌ ATP + L-methionine zwitterion + tRNA(Met)  (intracellular)
   Genes: Ocepr_1081 or MetaCyc_GH5I_1099_MONOMER

3. L-Cysteine:tRNA(Cys) ligase (AMP-forming), EC 6.1.1.16
   H(+) + ATP + L-cysteine zwitterion + tRNA(Cys) ⇌ diphosphate(3-) + AMP + L-cysteinyl-tRNA(Cys)  (intracellular)
   Genes: Ocepr_1173 or MetaCyc_GH5I_1193_MONOMER

4. L-glutamate:tRNA(Glu) ligase (AMP-forming), EC 6.1.1.17, 6.1.1.24
   ATP + L-glutamate + tRNA(Glu) ⇌ diphosphate(3-) + AMP + L-glutamyl-tRNA(Glu)  (intracellular)
   Genes: Ocepr_0759 or MetaCyc_GH5I_774_MONOMER or MetaCyc_GH5I_1518_MONOMER

5. Glu-tRNA(Gln):L-glutamine amido-ligase(ADP-forming), EC 6.3.5.7
   H2O + ATP + L-glutamine zwitterion + L-glutamyl-tRNA(Glu) ⇌ 2 H(+) + ADP + L-glutamate + Gln-tRNA(Gln) + phosphate  (intracellular)
   Genes: Ocepr_0106 or Ocepr_0232 or Ocepr_0814 or Ocepr_1155

6. L-Glutamine:tRNA(Gln) ligase (AMP-forming), EC 6.1.1.18
   H(+) + diphosphate(3-) + AMP + Gln-tRNA(Gln) ⇌ ATP + L-glutamine zwitterion + tRNA(Gln)  (intracellular)
   Genes: Ocepr_1485

7. Asp-tRNA(Asn):L-glutamine amido-ligase (ADP-forming), EC 6.3.5.6
   H2O + ATP + L-glutamine zwitterion + L-aspartyl-tRNA(Asn) ⇌ 2 H(+) + ADP + L-glutamate + Asn-tRNA(Asn) + phosphate  (intracellular)
   Genes: Ocepr_0106 or Ocepr_0232 or Ocepr_0814 or Ocepr_1155

8. L-Asparagine:tRNA(Asn) ligase (AMP-forming), EC 6.1.1.22
   H(+) + diphosphate(3-) + AMP + Asn-tRNA(Asn) ⇌ L-asparagine zwitterion + ATP + tRNA(Asn)  (intracellular)
   Genes: Ocepr_1116 or MetaCyc_GH5I_1136_MONOMER

9. L-Aspartate:tRNAAsp ligase (AMP-forming), EC 6.1.1.-, 6.1.1.23
   ATP + L-aspartate(1-) + tRNA(Asn) ⇌ diphosphate(3-) + AMP + L-aspartyl-tRNA(Asn)  (intracellular)
   Genes: Ocepr_1230

10. L-Aspartate:tRNA(Asp) ligase (AMP-forming), EC 6.1.1.12, 6.1.1.23
   ATP + L-aspartate(1-) + tRNA(Asp) ⇌ diphosphate(3-) + AMP + L-aspartyl-tRNA(Asn)  (intracellular)
   Genes: Ocepr_1125 or Ocepr_1230 or MetaCyc_GH5I_1145_MONOMER

11. L-Isoleucine:tRNA(Ile) ligase (AMP-forming), EC 6.1.1.5
   H(+) + diphosphate(3-) + AMP + L-isoleucyl-tRNA(Ile) ⇌ L-isoleucine zwitterion + ATP + tRNA(Ile)  (intracellular)
   Genes: Ocepr_1147 or MetaCyc_GH5I_1167_MONOMER

12. L-Histidine:tRNA(His) ligase (AMP-forming), EC 6.1.1.21
   H(+) + diphosphate(3-) + AMP + L-histidyl-tRNA(His) ⇌ L-histidine zwitterion + ATP + tRNA(His)  (intracellular)
   Genes: Ocepr_1126 or MetaCyc_GH5I_1146_MONOMER

13. L-Phenylalanine:tRNA(Ala) ligase (AMP-forming), EC 6.1.1.20
   H(+) + diphosphate(3-) + AMP + L-phenylalanyl-tRNA(Phe) ⇌ ATP + tRNA(Phe) + L-phenylalanine  (intracellular)
   Genes: Ocepr_1545 or Ocepr_1546 or MetaCyc_GH5I_1579_MONOMER or MetaCyc_GH5I_1580_MONOMER

14. L-Arginine:tRNA(Arg) ligase (AMP-forming), EC 6.1.1.19
   2 H(+) + diphosphate(3-) + AMP + Arg-tRNA(Arg) ⇌ ATP + L-argininium(1+) + tRNA(Arg)  (intracellular)
   Genes: Ocepr_1555 or MetaCyc_GH5I_1590_MONOMER

15. glycine:tRNA(Gly) ligase (AMP-forming), EC 6.1.1.14
   H(+) + diphosphate(3-) + AMP + glycyl-tRNA(Gly) ⇌ glycine + ATP + tRNA(Gly)  (intracellular)
   Genes: Ocepr_1019 or Ocepr_1020 or MetaCyc_GH5I_1037_MONOMER or MetaCyc_GH5I_1038_MONOMER

16. L-Serine:tRNA(Ser) ligase (AMP-forming), EC 6.1.1.11
   H(+) + diphosphate(3-) + AMP + L-seryl-tRNA(Ser) ⇌ ATP + L-serine + tRNA(Ser)  (intracellular)
   Genes: Ocepr_1156 or MetaCyc_GH5I_1176_MONOMER

17. L-serine:tRNASec ligase (AMP-forming), EC 6.1.1.11
   H(+) + ATP + L-serine + tRNA(Sec) ⇌ diphosphate(3-) + AMP + L-seryl-tRNA(Sec)  (intracellular)
   Genes: Ocepr_1156 or MetaCyc_GH5I_1176_MONOMER

18. L-Valine:tRNAVal ligase (AMP-forming), EC 6.1.1.9
   H(+) + diphosphate(3-) + AMP + L-valyl-tRNA(Val) ⇌ L-valine zwitterion + ATP + tRNA(Val)  (intracellular)
   Genes: Ocepr_1342 or MetaCyc_GH5I_1372_MONOMER

19. L-Alanine:tRNA(Ala) ligase (AMP-forming), EC 6.1.1.7
   H(+) + diphosphate(3-) + AMP + Ala-tRNA(Ala) ⇌ ATP + L-alanine zwitterion + tRNA(Ala)  (intracellular)
   Genes: Ocepr_1825 or MetaCyc_GH5I_1862_MONOMER

20. L-Lysine:tRNALys ligase (AMP-forming), EC 6.1.1.6
   H(+) + ATP + L-lysinium(1+) + MNXM95609 ⇌ diphosphate(3-) + AMP + L-lysyl-tRNA(Lys)  (intracellular)
   Genes: Ocepr_1046 or MetaCyc_GH5I_1064_MONOMER

21. L-Leucine:tRNA(Leu) ligase (AMP-forming), EC 6.1.1.4
   H(+) + diphosphate(3-) + AMP + Leu-tRNA(Leu) ⇌ L-leucine zwitterion + ATP + tRNA(Leu)  (intracellular)
   Genes: Ocepr_0474 or MetaCyc_GH5I_481_MONOMER

22. L-Threonine:tRNA(Thr) ligase (AMP-forming), EC 6.1.1.3
   H(+) + diphosphate(3-) + AMP + L-threonyl-tRNA(Thr) ⇌ L-threonine zwitterion + ATP + tRNA(Thr)  (intracellular)
   Genes: Ocepr_1328

23. L-Tryptophan -tRNA(Trp) ligase (AMP-forming), EC 6.1.1.2
   H(+) + diphosphate(3-) + AMP + L-tryptophyl-tRNA(Trp) ⇌ ATP + tRNA(Trp) + L-tryptophan zwitterion  (intracellular)
   Genes: Ocepr_0901 or MetaCyc_GH5I_917_MONOMER

24. L-Tyrosine:tRNA(Tyr) ligase (AMP-forming), EC 6.1.1.1
   H(+) + diphosphate(3-) + AMP + L-tyrosyl-tRNA(Tyr) ⇌ ATP + L-tyrosine zwitterion + tRNA(Tyr)  (intracellular)
   Genes: Ocepr_0644 or MetaCyc_GH5I_658_MONOMER

25. L-proline:tRNA(Pro) ligase (AMP-forming), EC 6.1.1.15
   H(+) + diphosphate(3-) + AMP + L-prolyl-tRNA(Pro) ⇌ L-proline + ATP + tRNA(Pro)  (intracellular)
   Genes: Ocepr_0278 or MetaCyc_GH5I_281_MONOMER